One subsystem of cvulgaris_SEED_model (BioSystemsUM/merlinv4_paper), a genome-scale metabolic model of an organism or community that the file does not name: 7 reactions and 4 genes.
The model file names no subsystems; reactions are grouped by the subsystem or pathway that their identifiers have in BiGG, VMH, KEGG or MetaCyc, so a group may be only a fragment of its pathway.

reaction | equation | compartment | EC | gene rule | PMID
glutathione:NADP+ oxidoreductase | NADP + 2 GSH ⇌ NADPH + H+ + Oxidized glutathione | cytosol_0 | 1.6.4.2, 1.8.1.7 | maker_Scaffold_371-augustus-gene-0.139-mRNA-1 | -
glutathione:NADP+ oxidoreductase | NADP + 2 GSH ⇌ NADPH + H+ + Oxidized glutathione | stroma_0 | 1.6.4.2, 1.8.1.7 | maker_Scaffold_371-augustus-gene-0.139-mRNA-1 | -
glutathione:NADP+ oxidoreductase | NADP + 2 GSH ⇌ NADPH + H+ + Oxidized glutathione | mitochondria_0 | 1.6.4.2, 1.8.1.7 | maker_Scaffold_371-augustus-gene-0.139-mRNA-1 | -
Isocitrate NADP plus oxidoreductase decarboxylating | NADP + D-threo-Isocitric acid → NADPH + CO2 + 2-Oxoglutarate | cytosol_0 | 1.1.1.42 | genemark_Scaffold_635-abinit-gene-0.47-mRNA-1 or genemark_Scaffold_353-abinit-gene-0.12-mRNA-1 or maker_Scaffold_126-snap-gene-0.176-mRNA-1 | -
Isocitrate NADP plus oxidoreductase decarboxylating d0 | NADP + D-threo-Isocitric acid → NADPH + CO2 + 2-Oxoglutarate | stroma_0 | 1.1.1.42 | maker_Scaffold_126-snap-gene-0.176-mRNA-1 or genemark_Scaffold_353-abinit-gene-0.12-mRNA-1 or genemark_Scaffold_635-abinit-gene-0.47-mRNA-1 | -
Isocitrate NADP plus oxidoreductase decarboxylating m0 | NADP + D-threo-Isocitric acid → NADPH + CO2 + 2-Oxoglutarate | mitochondria_0 | 1.1.1.42 | maker_Scaffold_126-snap-gene-0.176-mRNA-1 or genemark_Scaffold_635-abinit-gene-0.47-mRNA-1 or genemark_Scaffold_353-abinit-gene-0.12-mRNA-1 | -
Isocitrate NADP plus oxidoreductase decarboxylating x0 | NADP + D-threo-Isocitric acid → NADPH + CO2 + 2-Oxoglutarate | peroxisome_0 | 1.1.1.42 | maker_Scaffold_126-snap-gene-0.176-mRNA-1 or genemark_Scaffold_353-abinit-gene-0.12-mRNA-1 or genemark_Scaffold_635-abinit-gene-0.47-mRNA-1 | -

Genes: maker_Scaffold_371-augustus-gene-0.139-mRNA-1, genemark_Scaffold_635-abinit-gene-0.47-mRNA-1, genemark_Scaffold_353-abinit-gene-0.12-mRNA-1, maker_Scaffold_126-snap-gene-0.176-mRNA-1

Subsystem: Glutathione metabolism